AGORA2 Bacillus wiedmannii MM3: Xenobiotics metabolism
Organism: Bacillus wiedmannii MM3
42 reactions and 54 genes.

1. alcophosphamide:NAD+ oxidoreductase
   Aldophosphamide + H+ + NADH <-> Alcophosphamide + NAD+  (cytosol)
   Genes: BCERE0006_RS20685 or BCERE0006_RS12900 or WP_000644613.1 or BCERE0006_RS10435 or WP_000546079.1 or WP_001158511.1 or WP_000437353.1 or WP_000865795.1

2. benzene-1,4-dicarboxylate, NADH:oxygen oxidoreductase
   1,4-Benzenedicarboxylic acid + H+ + NADH + O2 -> (3S,4R)-3,4-Dihydroxycyclohexa-1,5-diene-1,4-dicarboxylate + NAD+  (cytosol)
   Genes: WP_000947343.1

3. 2-carboxybenzaldehyde dehydrogenase
   H2O + NAD+ + o-Formylbenzoic acid <-> 2 H+ + NADH + Phthalate  (cytosol)
   Genes: BCERE0006_RS17790 or WP_000591694.1 or BCERE0006_RS26710 or WP_000414854.1

4. Cyclohexylamine:oxygen oxidoreductase (deaminating)
   Cyclohexylamine + H2O + O2 -> Cyclohexanone + Hydrogen peroxide + Ammonium  (cytosol)
   Genes: WP_001138555.1 or BCERE0006_RS20905

5. (1-Hydroxycyclohexan-1-yl)acetyl-CoA cyclohexanone-lyase
   (1-Hydroxycyclohexan-1-yl)acetyl-CoA <-> Acetyl-CoA + Cyclohexanone + H+  (cytosol)
   Genes: BCERE0006_RS09595 or WP_001254085.1

6. Acetyl-CoA:chloramphenicol O3-acetyltransferase
   Acetyl-CoA + Chloramphenicol <-> Chloramphenicol 3-acetate + CoA  (cytosol)
   Genes: BCERE0006_RS22610 or WP_001160997.1

7. cyclohexane-1,2-dione acylhydrolase (decyclizing)
   6-Oxohexanoate + H+ <-> Cyclohexan-1,2-dione + H2O  (cytosol)
   Genes: BCERE0006_RS01070 or WP_000674024.1

8. cis-3-Chloro-2-propene-1-ol:NAD+ oxidoreductase
   cis-3-Chloro-2-propene-1-ol + NAD+ <-> cis-3-Chloroallyl aldehyde + H+ + NADH  (cytosol)
   Genes: WP_000546079.1 or WP_001158511.1 or WP_000437353.1 or WP_000865795.1 or BCERE0006_RS20685 or BCERE0006_RS12900 or WP_000644613.1 or BCERE0006_RS10435

9. Cyromazine hydrolase
   Cyclopropylmelamine + H2O + H+ <-> N-Cyclopropylammeline + Ammonium  (cytosol)
   Genes: BCERE0006_RS20400

10. N-Cyclopropylammeline Hydrolase
   N-Cyclopropylammeline + H2O + H+ <-> N-Cyclopropylammelide + Ammonium  (cytosol)
   Genes: BCERE0006_RS20400

11. N-Cyclopropylammelide Hydrolase
   N-Cyclopropylammelide + H2O + H+ <-> Cyanuric acid + Cyclopropylamine  (cytosol)
   Genes: BCERE0006_RS20400

12. Cephalosporin-C acetylhdrolase
   Cephalosporin C + H2O <-> Acetate + Deacetylcephalosporin C + H+  (cytosol)
   Genes: WP_000759150.1

13. Malonyl-CoA:3,4-dichloroaniline N-malonyltransferase
   3,4-Dichloroaniline + Malonyl-CoA <-> N-(3,4-Dichlorophenyl)-malonamate + CoA  (cytosol)
   Genes: WP_000129226.1 or BCERE0006_RS16230

14. Dichloromethane chloride-lyase (chloride-hydrolysing)
   Dichloromethane + H2O <-> 2 Hydrochloric Acid + formaldehyde  (cytosol)
   Genes: BCERE0006_RS06650

15. formaldehyde:NAD+ oxidoreductase (mycothiol-formylating)
   formaldehyde + Mycothiol + NAD+ <-> H+ + NADH + S-Formylmycothiol  (cytosol)
   Genes: BCERE0006_RS17790 or WP_000591694.1 or WP_000414854.1 or BCERE0006_RS26710

16. 5,6-dihydro-5-fluorouracil amidohydrolase
   5,6-Dihydro-5-fluorouracil + H2O <-> alpha-Fluoro-beta-ureidopropionic acid + H+  (cytosol)
   Genes: BCERE0006_RS16110 or BCERE0006_RS10290 or BCERE0006_RS15835 or BCERE0006_RS04750

17. 5-deoxy-5-fluorocytidine aminohydrolase
   5-Deoxy-5-fluorocytidine + H2O + H+ <-> 5-Deoxy-5-fluorouridine + Ammonium  (cytosol)
   Genes: BCERE0006_RS19690

18. S-adenosyl-L-methionine:erythromycin-D 3-O-methyltransferase
   S-Adenosyl-L-homocysteine + Erythromycin B + H+ <-> S-Adenosyl-L-methionine + Erythromycin D  (cytosol)
   Genes: BCERE0006_RS06600 or WP_000428845.1

19. S-adenosyl-L-methionine:erythromycin-C 3-O-methyltransferase
   S-Adenosyl-L-homocysteine + Erythromycin A + H+ <-> S-Adenosyl-L-methionine + Erythromycin C  (cytosol)
   Genes: BCERE0006_RS06600 or WP_000428845.1

20. ATP:5-fluorodeoxyuridine 5-phosphotransferase
   5-Fluorodeoxyuridine + ATP <-> 5-Fluorodeoxyuridine monophosphate + ADP  (cytosol)
   Genes: WP_000380519.1

21. 5-fluorouridine monophosphate:diphosphate phospho-alpha-D-ribosyl-transferase
   5-Fluorouracil + H+ + 5-Phospho-alpha-D-ribose 1-diphosphate <-> 5-Fluorouridine monophosphate + Diphosphate  (cytosol)
   Genes: BCERE0006_RS01365 or WP_000879030.1

22. ATP:guanidinoethyyl-methyl-phosphate phosphotransferase
   ATP + Guanidinoethyl methyl phosphate <-> ADP + H+ + N-Phosphoguanidinoethyl methyl phosphate  (cytosol)
   Genes: BCERE0006_RS18765

23. 2-hydroxybiphenyl-2-sulfinate sulfohydrolase
   H2O + 2-(2-Hydroxyphenyl)benzenesulfinate <-> 2-Hydroxybiphenyl + H+ + Sulfite  (cytosol)
   Genes: BCERE0006_RS18875 or WP_000415187.1 or WP_000754569.1

24. Trichloroethanol:NAD+ Oxidoreductase, EC 1.1.1.1
   Chloral Hydrate + H+ + NADH -> Trichloroethanol + H2O + NAD+  (cytosol)
   Genes: WP_000546079.1 or WP_001158511.1 or WP_000437353.1 or WP_000865795.1 or BCERE0006_RS20685 or BCERE0006_RS12900 or WP_000644613.1 or BCERE0006_RS10435

25. 4-Hydroxymethylsalicylaldehyde: NAD+ Oxidoreductase
   2-Hydroxy-4-hydroxymethyl-benzaldehyde + H2O + NAD+ <-> 4-Hydroxymethylsalicylate + 2 H+ + NADH  (cytosol)
   Genes: WP_000591694.1 or BCERE0006_RS17790 or WP_000414854.1 or BCERE0006_RS26710

26. 1-Hydroxy-2-naphthaldehyde: NAD+ Oxidoreductase
   1-Hydroxy-2-naphthaldehyde + H2O + NAD+ <-> 1-Hydroxy-2-naphthoate + 2 H+ + NADH  (cytosol)
   Genes: BCERE0006_RS17790 or WP_000591694.1 or BCERE0006_RS26710 or WP_000414854.1

27. 4-hydroxy-5-phenyltetrahydro-1,3-oxazin-2-one:NAD+ oxidoreductase
   4-Hydroxy-5-phenyltetrahydro-1,3-oxazin-2-one + NAD+ <-> 5-Phenyl-1,3-oxazinane-2,4-dione + H+ + NADH  (cytosol)
   Genes: WP_000865795.1 or WP_000437353.1 or WP_001158511.1 or WP_000546079.1 or BCERE0006_RS10435 or WP_000644613.1 or BCERE0006_RS12900 or BCERE0006_RS20685

28. Isopenicillin N epimerase?è
   Isopenicillin N <-> Penicillin N  (cytosol)
   Genes: WP_001025578.1 or WP_000868769.1

29. ATP:5-methyldeoxycytidine-5-phosphate phosphotransferase
   ATP + Deoxy-5-methylcytidylate <-> 5-Methyldeoxycytidine diphosphate + ADP  (cytosol)
   Genes: WP_000042667.1 or WP_000806136.1

30. 3-Methylsalicylaldehyde: NAD+ Oxidoreductase
   H2O + 2-Hydroxy-3-methylbenzaldehyde + NAD+ <-> 3-Methylsalicylate + 2 H+ + NADH  (cytosol)
   Genes: BCERE0006_RS17790 or WP_000591694.1 or BCERE0006_RS26710 or WP_000414854.1

31. 6-mercaptopurin:oxygen oxidoreductase
   Thiopurine + 2 H2O + 2 O2 -> 6-Thiourate + 2 Hydrogen peroxide  (cytosol)
   Genes: WP_000941749.1

32. 1-Naphthaldehyde: NAD+ Oxidoreductase
   1-Naphthaldehyde + H2O + NAD+ <-> alpha-Naphthoic acid + 2 H+ + NADH  (cytosol)
   Genes: BCERE0006_RS17790 or WP_000591694.1 or BCERE0006_RS26710 or WP_000414854.1

33. 2-Naphthaldehyde: NAD+ Oxidoreductase
   2-Naphthaldehyde + H2O + NAD+ <-> beta-Naphthoic acid + 2 H+ + NADH  (cytosol)
   Genes: BCERE0006_RS17790 or WP_000591694.1 or BCERE0006_RS26710 or WP_000414854.1

34. Penicillin hydrolase
   H2O + Penicillin <-> H+ + Penicilloic acid  (cytosol)
   Genes: BCERE0006_RS16110 or BCERE0006_RS15835 or BCERE0006_RS10290 or BCERE0006_RS04750

35. Penicillin G Hydrolase
   H2O + Penicillin G -> Benzylpenicilloic acid + H+  (cytosol)
   Genes: BCERE0006_RS15835 or BCERE0006_RS10290 or BCERE0006_RS04750 or BCERE0006_RS16110

36. Paraoxon Hydrolase
   H2O + Paraoxon <-> 4-nitrophenolate + Diethylphosphoric acid + H+  (cytosol)
   Genes: WP_000861864.1 or BCERE0006_RS06055

37. Parathion Hydrolase
   H2O + Parathion <-> 4-nitrophenolate + Diethylthiophosphoric acid + H+  (cytosol)
   Genes: BCERE0006_RS06055 or WP_000861864.1

38. 2-phenyl-1,3-propanediol monocarbamate:NAD+ oxidoreductase
   2-Phenyl-1,3-propanediol monocarbamate + NAD+ <-> 3-Carbamoyl-2-phenylpropionaldehyde + H+ + NADH  (cytosol)
   Genes: WP_000546079.1 or WP_001158511.1 or WP_000437353.1 or WP_000865795.1 or BCERE0006_RS20685 or BCERE0006_RS12900 or WP_000644613.1 or BCERE0006_RS10435

39. ATP:streptomycin 6-phosphotransferase
   ATP + Streptomycin <-> ADP + Streptomycin 6-phosphate  (cytosol)
   Genes: BCERE0006_RS00045 or BCERE0006_RS00050

40. trans-3-Chloro-2-propene-1-ol:NAD+ oxidoreductase
   NAD+ + trans-3-Chloro-2-propene-1-ol <-> H+ + NADH + trans-3-Chloroallyl aldehyde  (cytosol)
   Genes: WP_000865795.1 or WP_001158511.1 or WP_000437353.1 or WP_000546079.1 or BCERE0006_RS12900 or WP_000644613.1 or BCERE0006_RS10435 or BCERE0006_RS20685

41. 6-thioinosine 5-monophosphate:NAD+ oxidoreductase
   6-Thioinosine 5-monophosphate + H2O + NAD+ <-> 6-Thioxanthine 5-monophosphate + H+ + NADH  (cytosol)
   Genes: WP_000264076.1

42. ATP:viomycin O-phosphotransferase
   ATP + Viomycin <-> ADP + H+ + O-Phosphoviomycin  (cytosol)
   Genes: WP_000715484.1 or WP_000085775.1 or WP_000977670.1 or BCERE0006_RS20280

Genes: BCERE0006_RS20685, BCERE0006_RS12900, WP_000644613.1, BCERE0006_RS10435, WP_000546079.1, WP_001158511.1, WP_000437353.1, WP_000865795.1, WP_000947343.1, BCERE0006_RS17790, WP_000591694.1, BCERE0006_RS26710, WP_000414854.1, WP_001138555.1, BCERE0006_RS20905, BCERE0006_RS01070, WP_000674024.1, BCERE0006_RS22610, WP_001160997.1, BCERE0006_RS20400, WP_000759150.1, WP_000129226.1, BCERE0006_RS16230, BCERE0006_RS06650, BCERE0006_RS16110, BCERE0006_RS10290, BCERE0006_RS15835, BCERE0006_RS04750, BCERE0006_RS19690, BCERE0006_RS06600, WP_000428845.1, WP_000380519.1, BCERE0006_RS01365, WP_000879030.1, BCERE0006_RS18765, BCERE0006_RS18875, WP_000415187.1, WP_000754569.1, BCERE0006_RS09595, WP_001254085.1, WP_001025578.1, WP_000868769.1, WP_000042667.1, WP_000806136.1, WP_000941749.1, WP_000861864.1, BCERE0006_RS06055, BCERE0006_RS00045, BCERE0006_RS00050, WP_000264076.1, WP_000715484.1, WP_000085775.1, WP_000977670.1, BCERE0006_RS20280